iVM679 (opencobra/m_model_collection): Tyrosine, Tryptophan, and Phenylalanine Metabolism
Organism: an organism or community that the file does not name
18 reactions.
The model file names no subsystems; reactions are grouped by the subsystem or pathway that their identifiers have in BiGG, VMH, KEGG or MetaCyc, so a group may be only a fragment of its pathway.

reaction | equation | compartment | EC | gene rule | PMID
3-deoxy-D-arabino-heptulosonate 7-phosphate synthetase | e4p + h2o + pep -> pi + 2dda7p | cytoplasm | 2.5.1.54 | - | -
3-dehydroquinate synthase | 2dda7p -> pi + 3dhq | cytoplasm | 4.2.3.4 | - | -
phenylalanine transaminase | akg + phe-L <-> glu-L + phpyr | cytoplasm | 2.6.1.1, 2.6.1.5, 2.6.1.57 | - | -
tyrosine transaminase | akg + tyr-L <-> glu-L + 34hpp | cytoplasm | 2.6.1.1, 2.6.1.5, 2.6.1.57 | - | -
shikimate dehydrogenase | nadph + h + 3dhsk <-> nadp + skm | cytoplasm | 1.1.1.25, 1.1.1.282 | - | -
shikimate kinase | atp + skm -> skm5p + h + adp | cytoplasm | 2.7.1.71 | - | -
3-phosphoshikimate 1-carboxyvinyltransferase | pep + skm5p <-> pi + 3psme | cytoplasm | 2.5.1.19 | - | -
chorismate synthase | 3psme -> pi + chor | cytoplasm | 4.2.3.5 | - | -
anthranilate synthase | chor + gln-L -> glu-L + pyr + h + anth | cytoplasm | 4.1.3.27 | - | -
anthranilate phosphoribosyltransferase | prpp + anth -> ppi + pran | cytoplasm | 2.4.2.18 | - | -
phosphoribosylanthranilate isomerase (irreversible) | pran -> 2cpr5p | cytoplasm | 5.3.1.24 | - | -
indole-3-glycerol-phosphate synthase | h + 2cpr5p -> h2o + co2 + 3ig3p | cytoplasm | 4.1.1.48 | - | -
tryptophan synthase (indoleglycerol phosphate) | 3ig3p -> indole + g3p | cytoplasm | 4.1.2.8, 4.2.1.20 | - | -
tryptophan synthase (indole) | ser-L + indole -> h2o + trp-L | cytoplasm | 4.2.1.122, 4.2.1.20 | - | -
tryptophan synthase (indoleglycerol phosphate) | ser-L + 3ig3p -> h2o + trp-L + g3p | cytoplasm | 4.2.1.20 | - | -
chorismate mutase | chor -> pphn | cytoplasm | 5.4.99.5 | - | -
prephenate dehydratase | h + pphn -> h2o + co2 + phpyr | cytoplasm | 4.2.1.51, 4.2.1.91 | - | -
prephenate dehydrogenase | pphn + nad -> co2 + 34hpp + nadh | cytoplasm | 1.3.1.12 | - | -